A KEGG organism pathway
Organism: Yersinia entomophaga (Prokaryotes > Bacteria > Enterobacteria > Yersinia) (part 2 of 3)
Derived from the reference map by orthology, which does not show that the pathway is active here.

## Reaction sequence 15
3. Phenylpyruvate <=> L-Phenylalanine. L-Phenylalanine + 2-Oxoglutarate <=> Phenylpyruvate + L-Glutamate (R00694, EC 2.6.1.1, 2.6.1.57, 2.6.1.9). Catalysed by aspartate aminotransferase: PL78_02725; histidinol-phosphate aminotransferase: PL78_02255; aromatic-amino-acid transaminase: PL78_10930.

## Reaction sequence 16
1. L-Serine <=> O-Acetyl-L-serine. L-Serine + Acetyl-CoA <=> O-Acetyl-L-serine + CoA (R00586, EC 2.3.1.30). Catalysed by serine O-acetyltransferase: cysE (PL78_07920).
2. O-Acetyl-L-serine + Hydrogen sulfide <=> L-Cysteine. O-Acetyl-L-serine + Hydrogen sulfide <=> L-Cysteine + Acetate (R00897, EC 2.5.1.47). Catalysed by cysteine synthase: PL78_00505, PL78_16035.

## Reaction sequence 17 (genes listed for only part of it)
1. D-Glyceraldehyde 3-phosphate + Pyruvate <=> 1-Deoxy-D-xylulose 5-phosphate. Pyruvate + D-Glyceraldehyde 3-phosphate <=> 1-Deoxy-D-xylulose 5-phosphate + CO2 (R05636, EC 2.2.1.7). Catalysed by 1-deoxy-D-xylulose-5-phosphate synthase: PL78_00335.
2. 1-Deoxy-D-xylulose 5-phosphate <=> 2-C-Methyl-D-erythritol 4-phosphate. 2-C-Methyl-D-erythritol 4-phosphate + NADP+ <=> 1-Deoxy-D-xylulose 5-phosphate + NADPH + H+ (R05688, EC 1.1.1.267). Catalysed by 1-deoxy-D-xylulose-5-phosphate reductoisomerase: PL78_08630.
3. 2-C-Methyl-D-erythritol 4-phosphate <=> 4-(Cytidine 5'-diphospho)-2-C-methyl-D-erythritol. 2-C-Methyl-D-erythritol 4-phosphate + CTP <=> 4-(Cytidine 5'-diphospho)-2-C-methyl-D-erythritol + Diphosphate (R05633, EC 2.7.7.60). Catalysed by 2-C-methyl-D-erythritol 4-phosphate cytidylyltransferase: PL78_14445.
4. 4-(Cytidine 5'-diphospho)-2-C-methyl-D-erythritol <=> 2-Phospho-4-(cytidine 5'-diphospho)-2-C-methyl-D-erythritol. 4-(Cytidine 5'-diphospho)-2-C-methyl-D-erythritol + ATP <=> 2-Phospho-4-(cytidine 5'-diphospho)-2-C-methyl-D-erythritol + ADP (R05634, EC 2.7.1.148). Catalysed by 4-diphosphocytidyl-2-C-methyl-D-erythritol kinase: PL78_04240.
5. 2-Phospho-4-(cytidine 5'-diphospho)-2-C-methyl-D-erythritol <=> 2-C-Methyl-D-erythritol 2,4-cyclodiphosphate. 2-Phospho-4-(cytidine 5'-diphospho)-2-C-methyl-D-erythritol <=> 2-C-Methyl-D-erythritol 2,4-cyclodiphosphate + CMP (R05637, EC 4.6.1.12). Catalysed by 2-C-methyl-D-erythritol 2,4-cyclodiphosphate synthase: ispF (PL78_14450).
6. 2-C-Methyl-D-erythritol 2,4-cyclodiphosphate <=> 1-Hydroxy-2-methyl-2-butenyl 4-diphosphate. 2-C-Methyl-D-erythritol 2,4-cyclodiphosphate + 2 Reduced ferredoxin <=> 1-Hydroxy-2-methyl-2-butenyl 4-diphosphate + H2O + 2 Oxidized ferredoxin (R08689, EC 1.17.7.1). Catalysed by (E)-4-hydroxy-3-methylbut-2-enyl-diphosphate synthase: PL78_15530. Alternatively: 1-Hydroxy-2-methyl-2-butenyl 4-diphosphate + H2O + Oxidized flavodoxin <=> 2-C-Methyl-D-erythritol 2,4-cyclodiphosphate + Reduced flavodoxin (R10859, EC 1.17.7.3). Catalysed by (E)-4-hydroxy-3-methylbut-2-enyl-diphosphate synthase: PL78_15530.
7. 1-Hydroxy-2-methyl-2-butenyl 4-diphosphate <=> Isopentenyl diphosphate. 1-Hydroxy-2-methyl-2-butenyl 4-diphosphate + 2 Reduced ferredoxin + 2 H+ <=> Isopentenyl diphosphate + 2 Oxidized ferredoxin + H2O (R05884, EC 1.17.7.4). Catalysed by 4-hydroxy-3-methylbut-2-en-1-yl diphosphate reductase: ispH (PL78_13765).
8. Isopentenyl diphosphate <=> Dimethylallyl diphosphate. Reaction R01123. No gene is listed for this step.

## Reaction sequence 18 (genes listed for only part of it)
1. L-Aspartate <=> 4-Phospho-L-aspartate. Reaction R00480 (PL78_11045, thrA, metL), as in step 1 of reaction sequence 12.
2. 4-Phospho-L-aspartate <=> L-Aspartate 4-semialdehyde. Reaction R02291 (PL78_11815), as in step 2 of reaction sequence 12.
3. L-Aspartate 4-semialdehyde <=> (2S,4S)-4-Hydroxy-2,3,4,5-tetrahydrodipicolinate. L-Aspartate 4-semialdehyde + Pyruvate <=> (2S,4S)-4-Hydroxy-2,3,4,5-tetrahydrodipicolinate + H2O (R10147, EC 4.3.3.7). Catalysed by 4-hydroxy-tetrahydrodipicolinate synthase: PL78_15770.
4. (2S,4S)-4-Hydroxy-2,3,4,5-tetrahydrodipicolinate <=> 2,3,4,5-Tetrahydrodipicolinate. 2,3,4,5-Tetrahydrodipicolinate + NAD+ + H2O <=> (2S,4S)-4-Hydroxy-2,3,4,5-tetrahydrodipicolinate + NADH + H+ (R04198, EC 1.17.1.8). Catalysed by 4-hydroxy-tetrahydrodipicolinate reductase: PL78_13770. Alternatively: 2,3,4,5-Tetrahydrodipicolinate + NADP+ + H2O <=> (2S,4S)-4-Hydroxy-2,3,4,5-tetrahydrodipicolinate + NADPH + H+ (R04199, EC 1.17.1.8). Catalysed by 4-hydroxy-tetrahydrodipicolinate reductase: PL78_13770.
5. 2,3,4,5-Tetrahydrodipicolinate <=> LL-2,6-Diaminoheptanedioate. Reaction R07613. No gene is listed for this step.
6. LL-2,6-Diaminoheptanedioate <=> meso-2,6-Diaminoheptanedioate (R02735, EC 5.1.1.7). Catalysed by diaminopimelate epimerase: dapF (PL78_07420).
7. meso-2,6-Diaminoheptanedioate <=> L-Lysine. meso-2,6-Diaminoheptanedioate <=> L-Lysine + CO2 (R00451, EC 4.1.1.20). Catalysed by diaminopimelate decarboxylase: PL78_08880.

## Reaction sequence 19 (genes listed for only part of it)
1. Ammonia <=> L-Glutamine. ATP + L-Glutamate + Ammonia <=> ADP + Orthophosphate + L-Glutamine (R00253, EC 6.3.1.2). Catalysed by glutamine synthetase: glnA (PL78_08155).
2. L-Glutamine <=> Carbamoyl phosphate. 2 ATP + L-Glutamine + HCO3- + H2O <=> 2 ADP + Orthophosphate + L-Glutamate + Carbamoyl phosphate (R00575, EC 6.3.5.5). Catalysed by carbamoyl-phosphate synthase large subunit: carB (PL78_13780); carbamoyl-phosphate synthase small subunit: PL78_13775.
3. Carbamoyl phosphate <=> L-Citrulline. Carbamoyl phosphate + L-Ornithine <=> Orthophosphate + L-Citrulline (R01398, EC 2.1.3.3). Catalysed by ornithine carbamoyltransferase: PL78_13305.
4. L-Citrulline <=> N-(L-Arginino)succinate. ATP + L-Citrulline + L-Aspartate <=> AMP + Diphosphate + N-(L-Arginino)succinate (R01954, EC 6.3.4.5). Catalysed by argininosuccinate synthase: PL78_07755.
5. N-(L-Arginino)succinate <=> L-Arginine. N-(L-Arginino)succinate <=> Fumarate + L-Arginine (R01086, EC 4.3.2.1). Catalysed by argininosuccinate lyase: PL78_07750.
6. L-Arginine <=> CO2 + Ammonia. Reaction R13308. No gene is listed for this step.

## Reaction sequence 20 (genes listed for only part of it)
1. D-Glucose 1-phosphate <=> ADP-glucose. ATP + D-Glucose 1-phosphate <=> Diphosphate + ADP-glucose (R00948, EC 2.7.7.27). Catalysed by glucose-1-phosphate adenylyltransferase: glgC (PL78_11795).
2. ADP-glucose <=> Amylose. ADP-glucose + Amylose <=> ADP + Amylose (R02421, EC 2.4.1.21). Catalysed by starch synthase: glgA (PL78_11790).
3. Amylose <=> Starch (R02110, EC 2.4.1.18). Catalysed by 1,4-alpha-glucan branching enzyme: PL78_11805.
4. Starch <=> Maltodextrin. Reaction R11261. No gene is listed for this step.
5. Maltodextrin <=> 1-alpha-D-[(1->4)-alpha-D-Glucosyl](n-1)-alpha-D-glucopyranoside. Reaction R01824. No gene is listed for this step.
6. 1-alpha-D-[(1->4)-alpha-D-Glucosyl](n-1)-alpha-D-glucopyranoside <=> alpha,alpha-Trehalose. Reaction R11256. No gene is listed for this step.

## Reaction sequence 21 (genes listed for only part of it)
1. Dimethylallyl diphosphate + Isopentenyl diphosphate <=> Geranyl diphosphate. Dimethylallyl diphosphate + Isopentenyl diphosphate <=> Diphosphate + Geranyl diphosphate (R01658, EC 2.5.1.1). Catalysed by farnesyl diphosphate synthase: PL78_00340.
2. Geranyl diphosphate + Isopentenyl diphosphate <=> trans,trans-Farnesyl diphosphate. Geranyl diphosphate + Isopentenyl diphosphate <=> Diphosphate + trans,trans-Farnesyl diphosphate (R02003, EC 2.5.1.10). Catalysed by farnesyl diphosphate synthase: PL78_00340.
3. trans,trans-Farnesyl diphosphate + Isopentenyl diphosphate <=> Geranylgeranyl diphosphate. Reaction R02061. No gene is listed for this step.

## Reaction sequence 22 (genes listed for only part of it)
1. D-Glucose 1-phosphate <=> dTDP-glucose. dTTP + D-Glucose 1-phosphate <=> Diphosphate + dTDP-glucose (R02328, EC 2.7.7.24). Catalysed by glucose-1-phosphate thymidylyltransferase: PL78_07515.
2. dTDP-glucose <=> dTDP-4-oxo-6-deoxy-D-glucose. dTDP-glucose <=> dTDP-4-oxo-6-deoxy-D-glucose + H2O (R06513, EC 4.2.1.46). Catalysed by dTDP-glucose 4,6-dehydratase: PL78_07520.
3. dTDP-4-oxo-6-deoxy-D-glucose <=> dTDP-4-dehydro-beta-L-rhamnose. Reaction R06514. No gene is listed for this step.
4. dTDP-4-dehydro-beta-L-rhamnose <=> dTDP-L-rhamnose. Reaction R02777. No gene is listed for this step.

## Further reactions
- 3-Oxo-OPC8-CoA <=> OPC6-CoA. OPC6-CoA + Acetyl-CoA <=> CoA + 3-Oxo-OPC8-CoA (R07891, EC 2.3.1.16). Catalysed by acetyl-CoA acyltransferase: fadA (PL78_07010), PL78_16370.
- 3-Oxo-OPC6-CoA <=> OPC4-CoA. OPC4-CoA + Acetyl-CoA <=> CoA + 3-Oxo-OPC6-CoA (R07895, EC 2.3.1.16). Catalysed by acetyl-CoA acyltransferase: fadA, PL78_16370.
- 3-Oxo-OPC4-CoA <=> (+)-7-Isojasmonic acid CoA. (+)-7-Isojasmonic acid CoA + Acetyl-CoA <=> CoA + 3-Oxo-OPC4-CoA (R07899, EC 2.3.1.16). Catalysed by acetyl-CoA acyltransferase: fadA, PL78_16370.
- Acetyl-CoA <=> Acetoacetyl-CoA. 2 Acetyl-CoA <=> CoA + Acetoacetyl-CoA (R00238, EC 2.3.1.16). Catalysed by acetyl-CoA acyltransferase: fadA, PL78_16370.
- trans-Anhydromevalonate 5-phosphate <=> Isopentenyl phosphate. trans-Anhydromevalonate 5-phosphate <=> Isopentenyl phosphate + CO2 (R12895, EC 4.1.1.126). Catalysed by flavin prenyltransferase: PL78_16535.
- 2-Phosphoglycolate <=> Glycolate. 2-Phosphoglycolate + H2O <=> Glycolate + Orthophosphate (R01334, EC 3.1.3.18). Catalysed by phosphoglycolate phosphatase: PL78_11585.
- Hydrogen peroxide <=> Oxygen. 2 Hydrogen peroxide <=> Oxygen + 2 H2O (R00009, EC 1.11.1.6). Catalysed by catalase: PL78_07025, PL78_16835.
- Glycine <=> L-Serine. 5,10-Methylenetetrahydrofolate + Glycine + H2O <=> Tetrahydrofolate + L-Serine (R00945, EC 2.1.2.1). Catalysed by glycine hydroxymethyltransferase: PL78_15410.
- Hydroxypyruvate <=> D-Glycerate. D-Glycerate + NAD+ <=> Hydroxypyruvate + NADH + H+ (R01388, EC 1.1.1.81). Catalysed by glyoxylate/hydroxypyruvate/2-ketogluconate reductase: PL78_12355; glyoxylate/hydroxypyruvate reductase: ghrA (PL78_04310).
- Hydroxypyruvate <=> D-Glycerate. D-Glycerate + NADP+ <=> Hydroxypyruvate + NADPH + H+ (R01392, EC 1.1.1.79, 1.1.1.81). Catalysed by glyoxylate/hydroxypyruvate/2-ketogluconate reductase: PL78_12355; glyoxylate/hydroxypyruvate reductase: ghrA.
- Glycine <=> Ammonia. Glycine + Tetrahydrofolate + NAD+ <=> 5,10-Methylenetetrahydrofolate + Ammonia + CO2 + NADH + H+ (R01221, EC 1.4.1.27). Catalysed by glycine cleavage system P protein (glycine dehydrogenase): PL78_09070; dihydrolipoyl dehydrogenase: PL78_07710, PL78_14115; glycine cleavage system T protein (aminomethyltransferase): gcvT (PL78_09080); glycine cleavage system H protein: PL78_09075.
- D-Fructose 6-phosphate <=> D-Mannose 6-phosphate. D-Mannose 6-phosphate <=> D-Fructose 6-phosphate (R00772, EC 5.3.1.8). Catalysed by mannose-6-phosphate isomerase: PL78_05200.
- D-Mannose 6-phosphate <=> D-Mannose 1-phosphate (R01818, EC 5.4.2.8). Catalysed by phosphomannomutase: PL78_00755.
- D-Mannose 1-phosphate <=> GDP-mannose. GTP + D-Mannose 1-phosphate <=> Diphosphate + GDP-mannose (R00885, EC 2.7.7.13). Catalysed by mannose-1-phosphate guanylyltransferase: PL78_03655; mannose-1-phosphate guanylyltransferase: cpsB (PL78_00745).
- Anthraniloyl-CoA <=> 2-Methylquinolin-4-ol. Anthraniloyl-CoA + 2 Malonyl-CoA <=> 2-Methylquinolin-4-ol + 3 CO2 + 3 CoA (R12049, EC 2.3.1.-). Catalysed by acyl carrier protein: PL78_03115, PL78_14620, PL78_15045, PL78_18195, PL78_18280, PL78_18285.
- Indoleglycerol phosphate <=> Indole. Indoleglycerol phosphate <=> Indole + D-Glyceraldehyde 3-phosphate (R02340, EC 4.2.1.20). Catalysed by tryptophan synthase alpha chain: PL78_04930; tryptophan synthase beta chain: PL78_04935.
- L-Methionine <=> S-Adenosyl-L-methionine. Orthophosphate + Diphosphate + S-Adenosyl-L-methionine <=> ATP + L-Methionine + H2O (R00177, EC 2.5.1.6). Catalysed by S-adenosylmethionine synthetase: PL78_09390.
- L-4-Hydroxyphenylglycine + L-Arginine + L-Serine <=> Nocardicin G. 5 ATP + 3 L-4-Hydroxyphenylglycine + L-Arginine + L-Serine + H2O <=> 5 AMP + 5 Diphosphate + Nocardicin G + L-4-Hydroxyphenylglycyl-L-arginine (R10880). Catalysed by MbtH protein: PL78_09735.
- L-Tryptophan <=> Tryptamine. L-Tryptophan <=> Tryptamine + CO2 (R00685, EC 4.1.1.105, 4.1.1.28). Catalysed by aromatic-L-amino-acid/L-tryptophan decarboxylase: PL78_05340.
- Prephenate <=> L-Arogenate. Oxaloacetate + L-Arogenate <=> L-Aspartate + Prephenate (R01731, EC 2.6.1.57). Catalysed by aromatic-amino-acid transaminase: PL78_10930.
- L-Arogenate <=> L-Phenylalanine. L-Arogenate <=> L-Phenylalanine + H2O + CO2 (R00691, EC 4.2.1.51). Catalysed by chorismate mutase / prephenate dehydratase: pheA.
- L-Lysine <=> Cadaverine. L-Lysine <=> Cadaverine + CO2 (R00462, EC 4.1.1.18). Catalysed by lysine decarboxylase: PL78_08555.
- Cadaverine => N-Hydroxycadaverine. Cadaverine + FADH2 + Oxygen <=> N-Hydroxycadaverine + FAD + H2O (R13598, EC 1.14.13.-). Catalysed by putrescine/cadaverine/1,3-diaminopropane N-hydroxylase: PL78_03915.
- L-Glutamate + L-Cysteine => gamma-L-Glutamyl-L-cysteine. ATP + L-Glutamate + L-Cysteine <=> ADP + Orthophosphate + gamma-L-Glutamyl-L-cysteine (R00894, EC 6.3.2.2). Catalysed by glutamate---cysteine ligase: PL78_14695.
- trans,trans-Farnesyl diphosphate <=> di-trans,poly-cis-Undecaprenyl diphosphate. trans,trans-Farnesyl diphosphate + 8 Isopentenyl diphosphate <=> di-trans,poly-cis-Undecaprenyl diphosphate + 8 Diphosphate (R06447, EC 2.5.1.31). Catalysed by undecaprenyl diphosphate synthase: PL78_08625.
- trans,trans-Farnesyl diphosphate <=> all-trans-Octaprenyl diphosphate. trans,trans-Farnesyl diphosphate + 5 Isopentenyl diphosphate <=> all-trans-Octaprenyl diphosphate + 5 Diphosphate (R09248, EC 2.5.1.90). Catalysed by octaprenyl-diphosphate synthase: PL78_13005.
- Acyl-carrier protein + Malonyl-CoA <=> Malonyl-[acyl-carrier protein]. Malonyl-CoA + Acyl-carrier protein <=> CoA + Malonyl-[acyl-carrier protein] (R01626, EC 2.3.1.39). Catalysed by [acyl-carrier-protein] S-malonyltransferase: PL78_03105.
- Acetyl-CoA <=> Malonyl-CoA. ATP + Acetyl-CoA + HCO3- <=> ADP + Orthophosphate + Malonyl-CoA (R00742, EC 6.4.1.2). Catalysed by acetyl-CoA carboxylase, biotin carboxylase subunit: PL78_10765; acetyl-CoA carboxylase carboxyl transferase subunit alpha: PL78_08570; acetyl-CoA carboxylase carboxyl transferase subunit beta: PL78_16510; acetyl-CoA carboxylase biotin carboxyl carrier protein: PL78_10760.
- Acetate <=> Acetyl-CoA. ATP + Acetate + CoA <=> AMP + Diphosphate + Acetyl-CoA (R00235, EC 6.2.1.1). Catalysed by acetyl-CoA synthetase: PL78_08445.
- Propanoyl-CoA + Acetyl-CoA <=> 2-Methylacetoacetyl-CoA. Propanoyl-CoA + Acetyl-CoA <=> CoA + 2-Methylacetoacetyl-CoA (R00927, EC 2.3.1.16). Catalysed by acetyl-CoA acyltransferase: fadA, PL78_16370.
- Malonyl-CoA <=> Dodecanoyl-[acyl-carrier protein]. Malonyl-CoA + Acetyl-CoA <=> Dodecanoyl-[acyl-carrier protein] (R11671). Catalysed by 3-oxoacyl-[acyl-carrier protein] reductase: fabG (PL78_03110), fabG (PL78_18340); enoyl-[acyl-carrier protein] reductase I: PL78_05730; [acyl-carrier-protein] S-malonyltransferase: PL78_03105.
- L-Aspartate <=> Oxaloacetate. L-Aspartate + 2-Oxoglutarate <=> Oxaloacetate + L-Glutamate (R00355, EC 2.6.1.1). Catalysed by aspartate aminotransferase: PL78_02725.
- Oxaloacetate <=> Phosphoenolpyruvate. ATP + Oxaloacetate <=> ADP + Phosphoenolpyruvate + CO2 (R00341, EC 4.1.1.49). Catalysed by phosphoenolpyruvate carboxykinase (ATP): PL78_11670.
- Phosphoenolpyruvate + Glycerone <=> Pyruvate + Glycerone phosphate (R01012, EC 2.7.1.121). Catalysed by phosphoenolpyruvate---glycerone phosphotransferase subunit DhaK: PL78_13435.
- Pyruvate <=> Phosphoenolpyruvate. ATP + Pyruvate + H2O <=> AMP + Phosphoenolpyruvate + Orthophosphate (R00199, EC 2.7.9.2). Catalysed by pyruvate, water dikinase: PL78_06020.
- Pyruvate <=> Phosphoenolpyruvate. ATP + Pyruvate <=> ADP + Phosphoenolpyruvate (R00200, EC 2.7.1.40). Catalysed by pyruvate kinase: PL78_04480, PL78_05960.
- Pyruvate <=> Acetyl-CoA. Pyruvate + CoA + NAD+ <=> Acetyl-CoA + CO2 + NADH + H+ (R00209, EC 1.2.1.104). Catalysed by pyruvate dehydrogenase E1 component: aceE (PL78_14105); dihydrolipoyl dehydrogenase: PL78_07710, PL78_14115; pyruvate dehydrogenase E2 component (dihydrolipoyllysine-residue acetyltransferase): aceF (PL78_14110).
- Pyruvate <=> Acetyl-CoA. 2 Reduced ferredoxin + Acetyl-CoA + CO2 + 2 H+ <=> 2 Oxidized ferredoxin + Pyruvate + CoA (R01196, EC 1.2.7.1). Catalysed by pyruvate-ferredoxin/flavodoxin oxidoreductase: PL78_05600.
- 4-Coumarate <=> 4-Hydroxystyrene. 4-Coumarate <=> 4-Hydroxystyrene + CO2 (R02952, EC 4.1.1.102). Catalysed by flavin prenyltransferase: PL78_16535.
- 3,4-Dihydroxy-L-phenylalanine <=> Dopamine. 3,4-Dihydroxy-L-phenylalanine <=> Dopamine + CO2 (R02080, EC 4.1.1.28). Catalysed by aromatic-L-amino-acid/L-tryptophan decarboxylase: PL78_05340.
- L-Tyrosine <=> 3-(4-Hydroxyphenyl)pyruvate. L-Tyrosine + 2-Oxoglutarate <=> 3-(4-Hydroxyphenyl)pyruvate + L-Glutamate (R00734, EC 2.6.1.1, 2.6.1.57, 2.6.1.9). Catalysed by aspartate aminotransferase: PL78_02725; histidinol-phosphate aminotransferase: PL78_02255; aromatic-amino-acid transaminase: PL78_10930.
- L-Tyrosine <=> Tyramine. L-Tyrosine <=> Tyramine + CO2 (R00736, EC 4.1.1.28). Catalysed by aromatic-L-amino-acid/L-tryptophan decarboxylase: PL78_05340.
- Dimethylallyl diphosphate <=> tRNA containing 6-isopentenyladenosine. Dimethylallyl diphosphate + tRNA adenine <=> Diphosphate + tRNA containing 6-isopentenyladenosine (R01122, EC 2.5.1.75). Catalysed by tRNA dimethylallyltransferase: miaA (PL78_12775).
- Dimethylallyl diphosphate <=> 1-Hydroxy-2-methyl-2-butenyl 4-diphosphate. Dimethylallyl diphosphate + 2 Oxidized ferredoxin + H2O <=> 1-Hydroxy-2-methyl-2-butenyl 4-diphosphate + 2 Reduced ferredoxin + 2 H+ (R08210, EC 1.17.7.4). Catalysed by 4-hydroxy-3-methylbut-2-en-1-yl diphosphate reductase: ispH.
- Menaquinone <=> Menaquinol. Menaquinone + H+ + NADH <=> Menaquinol + NAD+ (R02964, EC 1.6.5.2). Catalysed by NAD(P)H dehydrogenase (quinone): PL78_17860.
- Isochorismate <=> (2S,3S)-2,3-Dihydro-2,3-dihydroxybenzoate. Isochorismate + H2O <=> (2S,3S)-2,3-Dihydro-2,3-dihydroxybenzoate + Pyruvate (R03037, EC 3.3.2.1). Catalysed by bifunctional isochorismate lyase / aryl carrier protein: PL78_09685.
- (2S,3S)-2,3-Dihydro-2,3-dihydroxybenzoate <=> 2,3-Dihydroxybenzoate. (2S,3S)-2,3-Dihydro-2,3-dihydroxybenzoate + NAD+ <=> 2,3-Dihydroxybenzoate + NADH + H+ (R01505, EC 1.3.1.28). Catalysed by 2,3-dihydro-2,3-dihydroxybenzoate dehydrogenase: PL78_09680.
- 2,3-Dihydroxybenzoate <=> Enterochelin. 6 ATP + 3 2,3-Dihydroxybenzoate + 3 L-Serine <=> Enterochelin + 6 AMP + 6 Diphosphate (R07644, EC 6.3.2.14). Catalysed by bifunctional isochorismate lyase / aryl carrier protein: PL78_09685; enterobactin synthetase component D / holo-[acyl-carrier protein] synthase: PL78_17380; 2,3-dihydroxybenzoate---[aryl-carrier protein] ligase: entE (PL78_09690).
- Phylloquinol <=> Phylloquinone. Phylloquinone + NADH + H+ <=> Phylloquinol + NAD+ (R03816, EC 1.6.5.2). Catalysed by NAD(P)H dehydrogenase (quinone): PL78_17860.
- (S)-2-Acetolactate <=> (R)-Acetoin. (S)-2-Acetolactate <=> (R)-Acetoin + CO2 (R02948, EC 4.1.1.5). Catalysed by acetolactate decarboxylase: PL78_04670.
- Diacetyl <=> (S)-Acetoin. Diacetyl + NADH + H+ <=> (S)-Acetoin + NAD+ (R09078, EC 1.1.1.304). Catalysed by meso-butanediol dehydrogenase / (S,S)-butanediol dehydrogenase / diacetyl reductase: PL78_17910.
- L-Valine <=> 3-Methyl-2-oxobutanoic acid. L-Valine + Pyruvate <=> 3-Methyl-2-oxobutanoic acid + L-Alanine (R01215, EC 2.6.1.66). Catalysed by valine--pyruvate aminotransferase: avtA (PL78_12365); alanine-synthesizing transaminase: PL78_16645.
- 2-Oxoglutarate <=> Succinyl-CoA. 2-Oxoglutarate + CoA + NAD+ <=> Succinyl-CoA + CO2 + NADH + H+ (R08549, EC 1.2.1.105). Catalysed by 2-oxoglutarate dehydrogenase E1 component: PL78_01455; dihydrolipoyl dehydrogenase: PL78_07710, PL78_14115; 2-oxoglutarate dehydrogenase E2 component (dihydrolipoamide succinyltransferase): PL78_01460.
- L-Glutamate <=> 2-Oxoglutarate. 2 L-Glutamate + NADP+ <=> L-Glutamine + 2-Oxoglutarate + NADPH + H+ (R00114, EC 1.4.1.13). Catalysed by glutamate synthase (NADPH) large chain: gltB (PL78_10400); glutamate synthase (NADPH) small chain: PL78_10405.
- L-Glutamate <=> L-Glutamyl 5-phosphate. ATP + L-Glutamate <=> ADP + L-Glutamyl 5-phosphate (R00239, EC 2.7.2.11). Catalysed by glutamate 5-kinase: PL78_06585.
- L-Glutamate <=> N-Acetyl-L-glutamate. Acetyl-CoA + L-Glutamate <=> CoA + N-Acetyl-L-glutamate (R00259, EC 2.3.1.1). Catalysed by amino-acid N-acetyltransferase: PL78_08775.
- N-Acetyl-L-glutamate <=> N-Acetyl-L-glutamate 5-phosphate. ATP + N-Acetyl-L-glutamate <=> ADP + N-Acetyl-L-glutamate 5-phosphate (R02649, EC 2.7.2.8). Catalysed by acetylglutamate kinase: PL78_07760.
- Links L-2,4-Diaminobutanoate and 1,3-Diaminopropane. L-2,4-Diaminobutanoate <=> 1,3-Diaminopropane + CO2 (R07650, EC 4.1.1.86). Catalysed by L-2,4-diaminobutyrate decarboxylase: PL78_03910.
- Uroporphyrinogen I <=> Coproporphyrinogen I. Uroporphyrinogen I <=> Coproporphyrinogen I + 4 CO2 (R04972, EC 4.1.1.37). Catalysed by uroporphyrinogen decarboxylase: hemE.
- Heme <=> Heme O. Heme + H2O + trans,trans-Farnesyl diphosphate <=> Heme O + Diphosphate (R07411, EC 2.5.1.141). Catalysed by heme o synthase: PL78_00400.
- 3-Phospho-D-glycerate <=> 3-Phospho-D-glyceroyl phosphate. ATP + 3-Phospho-D-glycerate <=> ADP + 3-Phospho-D-glyceroyl phosphate (R01512, EC 2.7.2.3). Catalysed by phosphoglycerate kinase: PL78_09350.
- 3-Phospho-D-glycerate <=> 3-Phosphonooxypyruvate. 3-Phospho-D-glycerate + NAD+ <=> 3-Phosphonooxypyruvate + NADH + H+ (R01513, EC 1.1.1.95). Catalysed by D-3-phosphoglycerate dehydrogenase / 2-oxoglutarate reductase: PL78_09115.
- L-Serine <=> Pyruvate. L-Serine <=> Pyruvate + Ammonia (R00220, EC 4.3.1.17, 4.3.1.19). Catalysed by L-serine dehydratase: PL78_02330, PL78_18635; threonine dehydratase: PL78_07590, PL78_08385, PL78_12400.
- L-Serine <=> O-Phospho-L-serine. O-Phospho-L-serine + H2O <=> L-Serine + Orthophosphate (R00582, EC 3.1.3.3). Catalysed by phosphoserine phosphatase: serB (PL78_13585).
- O-Phospho-L-serine <=> 3-Phosphonooxypyruvate. O-Phospho-L-serine + 2-Oxoglutarate <=> 3-Phosphonooxypyruvate + L-Glutamate (R04173, EC 2.6.1.52). Catalysed by phosphoserine aminotransferase: PL78_02610.
- L-Serine <=> L-Cysteine. L-Serine + Hydrogen sulfide <=> L-Cysteine + H2O (R00891, EC 4.2.1.22). Catalysed by cystathionine beta-synthase: PL78_02320.
- L-Serine <=> L-Cystathionine. L-Serine + L-Homocysteine <=> L-Cystathionine + H2O (R01290, EC 4.2.1.22). Catalysed by cystathionine beta-synthase: PL78_02320.
- L-Cystathionine <=> L-Cysteine. L-Cystathionine + H2O <=> L-Cysteine + Ammonia + 2-Oxobutanoate (R01001, EC 4.4.1.1). Catalysed by cystathionine gamma-lyase: PL78_02315.
- L-Cystathionine <=> L-Homocysteine. L-Cystathionine + H2O <=> L-Homocysteine + Ammonia + Pyruvate (R01286, EC 4.4.1.13). Catalysed by cysteine-S-conjugate beta-lyase: PL78_09790, PL78_11915; cysteine-S-conjugate beta-lyase: PL78_05175.
- L-Homocysteine <=> L-Methionine. 5-Methyltetrahydrofolate + L-Homocysteine <=> Tetrahydrofolate + L-Methionine (R00946, EC 2.1.1.13). Catalysed by 5-methyltetrahydrofolate--homocysteine methyltransferase: metH (PL78_11065).
- 2-(2'-Methylthio)ethylmalic acid <=> 3-(2'-Methylthio)ethylmalic acid (R08620, EC 4.2.1.170). Catalysed by 3-isopropylmalate/(R)-2-methylmalate dehydratase large subunit: PL78_13900.
- 2-Oxo-5-methylthiopentanoic acid <=> Homomethionine. 2-Oxo-5-methylthiopentanoic acid + L-Amino acid <=> Homomethionine + 2-Oxo acid (R08622, EC 2.6.1.-). Catalysed by branched-chain amino acid aminotransferase: PL78_07600.
- L-Homocysteine <=> L-Methionine. 5-Methyltetrahydropteroyltri-L-glutamate + L-Homocysteine <=> Tetrahydropteroyltri-L-glutamate + L-Methionine (R04405, EC 2.1.1.14). Catalysed by 5-methyltetrahydropteroyltriglutamate--homocysteine methyltransferase: PL78_07110.
- D-Glycerate <=> 2-Phospho-D-glycerate. D-Glycerate + ATP <=> 2-Phospho-D-glycerate + ADP (R08572, EC 2.7.1.165). Catalysed by glycerate 2-kinase: PL78_07225.
- 2-Phospho-D-glycerate <=> Phosphoenolpyruvate. 2-Phospho-D-glycerate <=> Phosphoenolpyruvate + H2O (R00658, EC 4.2.1.11). Catalysed by enolase 1/2/3: eno (PL78_14350).
- 2-Phospho-D-glycerate <=> 3-Phospho-D-glycerate (R01518, EC 5.4.2.11, 5.4.2.12). Catalysed by 2,3-bisphosphoglycerate-dependent phosphoglycerate mutase: gpmA (PL78_01585); 2,3-bisphosphoglycerate-independent phosphoglycerate mutase: PL78_07945; 2,3-bisphosphoglycerate-dependent phosphoglycerate mutase: PL78_13655.
- Ammonia <=> L-Glutamine. L-Glutamine + H2O <=> L-Glutamate + Ammonia (R00256, EC 3.5.1.2, 6.3.5.5). Catalysed by glutaminase: PL78_09490; carbamoyl-phosphate synthase large subunit: carB; carbamoyl-phosphate synthase small subunit: PL78_13775.
- L-Proline <=> (S)-1-Pyrroline-5-carboxylate. L-Proline + NAD+ <=> (S)-1-Pyrroline-5-carboxylate + NADH + H+ (R01248, EC 1.5.1.2). Catalysed by pyrroline-5-carboxylate reductase: PL78_09460.
- L-Proline <=> (S)-1-Pyrroline-5-carboxylate. L-Proline + NADP+ <=> (S)-1-Pyrroline-5-carboxylate + NADPH + H+ (R01251, EC 1.5.1.2). Catalysed by pyrroline-5-carboxylate reductase: PL78_09460.
- L-Proline <=> (S)-1-Pyrroline-5-carboxylate. L-Proline + Quinone <=> (S)-1-Pyrroline-5-carboxylate + Hydroquinone (R01253, EC 1.5.5.2). Catalysed by RHH-type transcriptional regulator, proline utilization regulon repressor / proline dehydrogenase / delta 1-pyrroline-5-carboxylate dehydrogenase: putA (PL78_17820).
- ATP + Glycerol <=> ADP + sn-Glycerol 3-phosphate (R00847, EC 2.7.1.30). Catalysed by glycerol kinase: glpK (PL78_07850).
- Links Glycerol and Glycerone. Glycerol + NAD+ <=> Glycerone + NADH + H+ (R01034, EC 1.1.1.6). Catalysed by glycerol dehydrogenase: gldA (PL78_13430).
- Links Triacylglycerol and 1,2-Diacyl-sn-glycerol. Triacylglycerol + H2O <=> 1,2-Diacyl-sn-glycerol + Fatty acid (R02250, EC 3.1.1.3). Catalysed by triacylglycerol lipase: PL78_18430.
- Phosphatidate <=> CDP-diacylglycerol. CDP-diacylglycerol + H2O <=> CMP + Phosphatidate (R01797, EC 3.6.1.26). Catalysed by CDP-diacylglycerol pyrophosphatase: PL78_11935.
- CDP-diacylglycerol <=> Phosphatidylserine. CDP-diacylglycerol + L-Serine <=> CMP + Phosphatidylserine (R01800, EC 2.7.8.8). Catalysed by CDP-diacylglycerol---serine O-phosphatidyltransferase: pssA (PL78_14840).
- Phosphatidylserine <=> Phosphatidylethanolamine. Phosphatidylserine <=> Phosphatidylethanolamine + CO2 (R02055, EC 4.1.1.65). Catalysed by phosphatidylserine decarboxylase: PL78_12720.
- Phosphatidate <=> CDP-diacylglycerol. CTP + Phosphatidate <=> Diphosphate + CDP-diacylglycerol (R01799, EC 2.7.7.41). Catalysed by phosphatidate cytidylyltransferase: cdsA (PL78_08620), PL78_11510.

The pathway described above: Biosynthesis of secondary metabolites - Yersinia entomophaga
KEGG pathway yeg01110
